Reactions with no subsystem in Lactobacillus acidophilus (part 2 of 2)
Subsystem of Lactobacillus acidophilus strain ATCC 53544 (Tjmoutinho/Lactobacillus), a genome-scale metabolic model of Lactobacillus acidophilus. It holds 252 reactions and 190 genes.

reaction | equation | compartment | EC | gene rule | PMID
rxn08792_c: lactate oxidation | L-Lactate + Ubiquinone-8 → Pyruvate + Ubiquinol-8 | cytosol | 1.1.2.3 | 1579__SBML_DOTQSBML_DOT__peg_._1214 or 1579__SBML_DOTQSBML_DOT__peg_._1803 or 1579__SBML_DOTQSBML_DOT__peg_._584 | -
rxn03848_c: Biuret amidohydrolase | H2O + H+ + Biuret ⇌ CO2 + NH3 + Urea | cytosol | 3.5.1.84 | 1579__SBML_DOTQSBML_DOT__peg_._1136 or 1579__SBML_DOTQSBML_DOT__peg_._378 | -
rxn03406_c: Undecaprenyl-diphospho-N-acetylmuramoyl-(N-acetylglucosamine)- | ATP + NH3 + Undecaprenyl-diphospho-N-acetylmuramoyl-(N-acetylglucosamine)-L-alanyl-D-glutamyl-L-lysyl-D-alanyl-D-alanine → ADP + Phosphate + H+ + Undecaprenyl-diphospho-N-acetylmuramoyl-(N-acetylglucosamine)-L-alanyl-D-glutaminyl-L-lysyl-D-alanyl-D-alanine | cytosol | 6.3.1.2 | 1579__SBML_DOTQSBML_DOT__peg_._1788 | -
rxn09562_c: guanylate kinase (GMP:dATP) | H+ + dATP + GMP ⇌ GDP + dADP | cytosol | - | 1579__SBML_DOTQSBML_DOT__peg_._1614 | -
rxn03282_c: rxn03282 | NAD + 5beta-Cholestane-3alpha,7alpha,26-triol ⇌ NADH + H+ + 3alpha,7alpha-Dihydroxy-5beta-cholestan-26-al | cytosol | 1.1.1.1 | 1579__SBML_DOTQSBML_DOT__peg_._1414 or 1579__SBML_DOTQSBML_DOT__peg_._772 | -
rxn01259_c: Isomaltose 6-alpha-D-glucanohydrolase | H2O + Brachiose → 2 D-Glucose | cytosol | 3.2.1.10 | 1579__SBML_DOTQSBML_DOT__peg_._216 | -
rxn13784_c: RNA transcription | → RNA transcription | cytosol | - | 1579__SBML_DOTQSBML_DOT__peg_._1494 and 1579__SBML_DOTQSBML_DOT__peg_._1554 and 1579__SBML_DOTQSBML_DOT__peg_._1590 and 1579__SBML_DOTQSBML_DOT__peg_._317 and 1579__SBML_DOTQSBML_DOT__peg_._396 and 1579__SBML_DOTQSBML_DOT__peg_._397 and 1579__SBML_DOTQSBML_DOT__peg_._597 and 1579__SBML_DOTQSBML_DOT__peg_._598 and 1579__SBML_DOTQSBML_DOT__peg_._630 | -
rxn08306_c: CDP-diacylglycerol synthetase (n-C12:0) | CTP + 1,2-didodecanoyl-sn-glycerol 3-phosphate ⇌ PPi + H+ + CDP-1,2-didodecanoylglycerol | cytosol | 2.7.7.41 | 1579__SBML_DOTQSBML_DOT__peg_._1559 | -
rxn02379_c: alpha-D-Hexose 1-phosphate 1,6-phosphomutase | alpha-D-Hexose 1-phosphate ⇌ alpha-D-Hexose 6-phosphate | cytosol | 5.4.2.2 | 1579__SBML_DOTQSBML_DOT__peg_._213 | -
rxn12643_c: aminopeptidase | H2O + Ala-Leu → L-Alanine + L-Leucine | cytosol | 3.4.13.18 | 1579__SBML_DOTQSBML_DOT__peg_._929 or 1579__SBML_DOTQSBML_DOT__peg_._1625 | -
rxn10294_c: isotetradecanoyl-lipoteichoic acid synthesis (n=24), linked, unsubstituted | 24 CDPglycerol + Diglucosyl-1,2 diisotetradecanoylglycerol ⇌ 24 CMP + 24 H+ + Isotetradecanoyllipoteichoic acid (n=24), linked, unsubstituted | cytosol | 2.7.8.12 | 1579__SBML_DOTQSBML_DOT__peg_._829 | -
rxn10321_c: isotetradecanoyl-lipoteichoic acid synthesis (n=24), unlinked, D-alanine substituted | 24 ATP + 24 D-Alanine + Isotetradecanoyllipoteichoic acid (n=24), linked, unsubstituted → 24 PPi + 24 AMP + 48 H+ + Isotetradecanoyllipoteichoic acid (n=24), linked, D-alanine substituted | cytosol | - | 1579__SBML_DOTQSBML_DOT__peg_._264 | -
rxn10303_c: isotetradecanoyl-lipoteichoic acid synthesis (n=24), linked, glucose substituted | 24 UDP-glucose + Isotetradecanoyllipoteichoic acid (n=24), linked, unsubstituted ⇌ 24 UDP + Isotetradecanoyllipoteichoic acid (n=24), linked, glucose substituted | cytosol | 2.4.1.52 | 1579__SBML_DOTQSBML_DOT__peg_._825 | -
rxn05872_c: Secondary_alcohol:NAD+ oxidoreductase | NAD + Secondary alcohol ⇌ NADH + H+ + Ketone | cytosol | 1.1.1.1 | 1579__SBML_DOTQSBML_DOT__peg_._1414 or 1579__SBML_DOTQSBML_DOT__peg_._772 | -
rxn13782_c: Protein biosynthesis | → Protein biosynthesis | cytosol | - | (1579__SBML_DOTQSBML_DOT__peg_._1031 or 1579__SBML_DOTQSBML_DOT__peg_._617) and (1579__SBML_DOTQSBML_DOT__peg_._1795 or 1579__SBML_DOTQSBML_DOT__peg_._672) and 1579__SBML_DOTQSBML_DOT__peg_._1091 and 1579__SBML_DOTQSBML_DOT__peg_._1098 and 1579__SBML_DOTQSBML_DOT__peg_._1122 and 1579__SBML_DOTQSBML_DOT__peg_._1146 and 1579__SBML_DOTQSBML_DOT__peg_._1147 and 1579__SBML_DOTQSBML_DOT__peg_._1237 and 1579__SBML_DOTQSBML_DOT__peg_._1238 and 1579__SBML_DOTQSBML_DOT__peg_._1253 and 1579__SBML_DOTQSBML_DOT__peg_._1464 and 1579__SBML_DOTQSBML_DOT__peg_._1496 and 1579__SBML_DOTQSBML_DOT__peg_._1497 and 1579__SBML_DOTQSBML_DOT__peg_._1503 and 1579__SBML_DOTQSBML_DOT__peg_._1564 and 1579__SBML_DOTQSBML_DOT__peg_._1579 and 1579__SBML_DOTQSBML_DOT__peg_._1582 and 1579__SBML_DOTQSBML_DOT__peg_._1603 and 1579__SBML_DOTQSBML_DOT__peg_._1611 and 1579__SBML_DOTQSBML_DOT__peg_._1626 and 1579__SBML_DOTQSBML_DOT__peg_._1627 and 1579__SBML_DOTQSBML_DOT__peg_._1805 and 1579__SBML_DOTQSBML_DOT__peg_._1806 and 1579__SBML_DOTQSBML_DOT__peg_._1822 and 1579__SBML_DOTQSBML_DOT__peg_._1823 and 1579__SBML_DOTQSBML_DOT__peg_._1828 and 1579__SBML_DOTQSBML_DOT__peg_._1883 and 1579__SBML_DOTQSBML_DOT__peg_._1899 and 1579__SBML_DOTQSBML_DOT__peg_._1909 and 1579__SBML_DOTQSBML_DOT__peg_._318 and 1579__SBML_DOTQSBML_DOT__peg_._325 and 1579__SBML_DOTQSBML_DOT__peg_._327 and 1579__SBML_DOTQSBML_DOT__peg_._329 and 1579__SBML_DOTQSBML_DOT__peg_._504 and 1579__SBML_DOTQSBML_DOT__peg_._520 and 1579__SBML_DOTQSBML_DOT__peg_._524 and 1579__SBML_DOTQSBML_DOT__peg_._578 and 1579__SBML_DOTQSBML_DOT__peg_._590 and 1579__SBML_DOTQSBML_DOT__peg_._594 and 1579__SBML_DOTQSBML_DOT__peg_._600 and 1579__SBML_DOTQSBML_DOT__peg_._601 and 1579__SBML_DOTQSBML_DOT__peg_._603 and 1579__SBML_DOTQSBML_DOT__peg_._604 and 1579__SBML_DOTQSBML_DOT__peg_._605 and 1579__SBML_DOTQSBML_DOT__peg_._606 and 1579__SBML_DOTQSBML_DOT__peg_._607 and 1579__SBML_DOTQSBML_DOT__peg_._608 and 1579__SBML_DOTQSBML_DOT__peg_._609 and 1579__SBML_DOTQSBML_DOT__peg_._610 and 1579__SBML_DOTQSBML_DOT__peg_._611 and 1579__SBML_DOTQSBML_DOT__peg_._612 and 1579__SBML_DOTQSBML_DOT__peg_._613 and 1579__SBML_DOTQSBML_DOT__peg_._614 and 1579__SBML_DOTQSBML_DOT__peg_._615 and 1579__SBML_DOTQSBML_DOT__peg_._616 and 1579__SBML_DOTQSBML_DOT__peg_._618 and 1579__SBML_DOTQSBML_DOT__peg_._619 and 1579__SBML_DOTQSBML_DOT__peg_._620 and 1579__SBML_DOTQSBML_DOT__peg_._621 and 1579__SBML_DOTQSBML_DOT__peg_._622 and 1579__SBML_DOTQSBML_DOT__peg_._623 and 1579__SBML_DOTQSBML_DOT__peg_._627 and 1579__SBML_DOTQSBML_DOT__peg_._628 and 1579__SBML_DOTQSBML_DOT__peg_._629 and 1579__SBML_DOTQSBML_DOT__peg_._631 and 1579__SBML_DOTQSBML_DOT__peg_._636 and 1579__SBML_DOTQSBML_DOT__peg_._637 and 1579__SBML_DOTQSBML_DOT__peg_._662 and 1579__SBML_DOTQSBML_DOT__peg_._663 and 1579__SBML_DOTQSBML_DOT__peg_._676 and 1579__SBML_DOTQSBML_DOT__peg_._685 and 1579__SBML_DOTQSBML_DOT__peg_._731 and 1579__SBML_DOTQSBML_DOT__peg_._837 and 1579__SBML_DOTQSBML_DOT__peg_._838 and 1579__SBML_DOTQSBML_DOT__peg_._839 | -
rxn08310_c: CDP-diacylglycerol synthetase (n-C16:1) | CTP + 1,2-dihexadec-9-enoyl-sn-glycerol 3-phosphate ⇌ PPi + H+ + CDP-1,2-dihexadec-9-enoylglycerol | cytosol | 2.7.7.41 | 1579__SBML_DOTQSBML_DOT__peg_._1559 | -
rxn10224_c: anteisopentadecanoyl-phosphatidate cytidylyltransferase | CTP + 1,2-dianteisopentadecanoyl-sn-glycerol 3-phosphate ⇌ PPi + H+ + CDP-1,2-dianteisopentadecanoylglycerol | cytosol | 2.7.7.41 | 1579__SBML_DOTQSBML_DOT__peg_._1559 | -
rxn09989_c: Maltodextrin glucosidase (dextrin) | 5 H2O + Dextrin → 6 D-Glucose | cytosol | - | 1579__SBML_DOTQSBML_DOT__peg_._216 | -
rxn02737_c: UDPglucosamine 4-epimerase | UDP-glucosamine ⇌ UDP-galactosamine | cytosol | 5.1.3.16 | 1579__SBML_DOTQSBML_DOT__peg_._1756 | -
rxn08025_c: Arbutin 6-phosphate glucohydrolase | H2O + Arbutin-6P ⇌ D-glucose-6-phosphate + Quinol | cytosol | 3.2.1.86 | 1579__SBML_DOTQSBML_DOT__peg_._1027 or 1579__SBML_DOTQSBML_DOT__peg_._1178 or 1579__SBML_DOTQSBML_DOT__peg_._1185 or 1579__SBML_DOTQSBML_DOT__peg_._1189 or 1579__SBML_DOTQSBML_DOT__peg_._1654 or 1579__SBML_DOTQSBML_DOT__peg_._1860 or 1579__SBML_DOTQSBML_DOT__peg_._536 or 1579__SBML_DOTQSBML_DOT__peg_._54 | -
rxn09992_c: 6-phospho-beta-glucosidase | H2O + Salicin-6P → D-glucose-6-phosphate + Saligenin | cytosol | - | 1579__SBML_DOTQSBML_DOT__peg_._1027 or 1579__SBML_DOTQSBML_DOT__peg_._1178 or 1579__SBML_DOTQSBML_DOT__peg_._1185 or 1579__SBML_DOTQSBML_DOT__peg_._1189 or 1579__SBML_DOTQSBML_DOT__peg_._1654 or 1579__SBML_DOTQSBML_DOT__peg_._1860 or 1579__SBML_DOTQSBML_DOT__peg_._536 or 1579__SBML_DOTQSBML_DOT__peg_._54 | -
rxn01754_c: ATP:erythritol 4-phosphotransferase | ATP + Phycite ⇌ ADP + D-Erythritol 4-phosphate | cytosol | 2.7.1.27 | 1579__SBML_DOTQSBML_DOT__peg_._223 | -
rxn04132_c: rxn04132 | H2O + 5-Hydroxyisourate → CO2 + H+ + (R)-Allantoin | cytosol | - | - | -
rxn08793_c: L-Lactate dehydrogenase (menaquinone) | L-Lactate + Menaquinone 8 → Pyruvate + Menaquinol 8 | cytosol | 1.1.2.3 | 1579__SBML_DOTQSBML_DOT__peg_._1214 or 1579__SBML_DOTQSBML_DOT__peg_._1803 or 1579__SBML_DOTQSBML_DOT__peg_._584 | -
rxn10296_c: anteisopentadecanoyl-lipoteichoic acid synthesis (n=24), linked, unsubstituted | 24 CDPglycerol + Diglucosyl-1,2 dianteisopentadecanoylglycerol ⇌ 24 CMP + 24 H+ + Anteisopentadecanoyllipoteichoic acid (n=24), linked, unsubstituted | cytosol | 2.7.8.12 | 1579__SBML_DOTQSBML_DOT__peg_._829 | -
rxn10305_c: anteisopentadecanoyl-lipoteichoic acid synthesis (n=24), linked, glucose substituted | 24 UDP-glucose + Anteisopentadecanoyllipoteichoic acid (n=24), linked, unsubstituted ⇌ 24 UDP + Anteisopentadecanoyllipoteichoic acid (n=24), linked, glucose substituted | cytosol | 2.4.1.52 | 1579__SBML_DOTQSBML_DOT__peg_._825 | -
rxn10323_c: anteisopentadecanoyl-lipoteichoic acid synthesis (n=24), unlinked, D-alanine substituted | 24 ATP + 24 D-Alanine + Anteisopentadecanoyllipoteichoic acid (n=24), linked, unsubstituted → 24 PPi + 24 AMP + 47 H+ + Anteisopentadecanoyllipoteichoic acid (n=24), linked, D-alanine substituted | cytosol | - | 1579__SBML_DOTQSBML_DOT__peg_._264 | -
rxn06197_c: ATP:protein-L-histidine N(pi)-phosphotransferase | ATP + Protein histidine ⇌ ADP + H+ + Protein N-pros-phosphohistidine | cytosol | 2.7.13.1 | 1579__SBML_DOTQSBML_DOT__peg_._1042 or 1579__SBML_DOTQSBML_DOT__peg_._1780 or 1579__SBML_DOTQSBML_DOT__peg_._217 or 1579__SBML_DOTQSBML_DOT__peg_._774 | -
rxn03380_c: L-Serine hydro-lyase (adding homocysteine) | L-Serine + Selenohomocysteine ⇌ H2O + Selenocystathionine | cytosol | 4.2.1.22 | 1579__SBML_DOTQSBML_DOT__peg_._1387 | -
rxn08312_c: CDP-diacylglycerol synthetase (n-C18:1) | CTP + 1,2-dioctadec-11-enoyl-sn-glycerol 3-phosphate ⇌ PPi + H+ + CDP-1,2-dioctadec-11-enoylglycerol | cytosol | 2.7.7.41 | 1579__SBML_DOTQSBML_DOT__peg_._1559 | -
rxn06750_c: rxn06750 | CMP-N-acetylneuraminate + GM2 ⇌ CMP + H+ + GD2 | cytosol | 2.4.99.8 | 1579__SBML_DOTQSBML_DOT__peg_._1618 | -
rxn08309_c: CDP-diacylglycerol synthetase (n-C16:0) | CTP + 1,2-dihexadecanoyl-sn-glycerol 3-phosphate ⇌ PPi + H+ + CDP-1,2-dihexadecanoylglycerol | cytosol | 2.7.7.41 | 1579__SBML_DOTQSBML_DOT__peg_._1559 | -
rxn06870_c: [Protein]-L-serine epimerase | Protein serine ⇌ [Protein]-D-serine | cytosol | 5.1.1.16 | 1579__SBML_DOTQSBML_DOT__peg_._739 | -
rxn00773_c: ADP:D-ribose-5-phosphate adenylyltransferase | ADP + ribose-5-phosphate ⇌ Phosphate + ADPribose | cytosol | 2.7.7.35 | 1579__SBML_DOTQSBML_DOT__peg_._823 | -
rxn10295_c: isopentadecanoyl-lipoteichoic acid synthesis (n=24), linked, unsubstituted | 24 CDPglycerol + Diglucosyl-1,2 diisopentadecanoylglycerol ⇌ 24 CMP + 24 H+ + Isopentadecanoyllipoteichoic acid (n=24), linked, unsubstituted | cytosol | 2.7.8.12 | 1579__SBML_DOTQSBML_DOT__peg_._829 | -
rxn10304_c: isopentadecanoyl-lipoteichoic acid synthesis (n=24), linked, glucose substituted | 24 UDP-glucose + Isopentadecanoyllipoteichoic acid (n=24), linked, unsubstituted ⇌ 24 UDP + Isopentadecanoyllipoteichoic acid (n=24), linked, glucose substituted | cytosol | 2.4.1.52 | 1579__SBML_DOTQSBML_DOT__peg_._825 | -
rxn10322_c: isopentadecanoyl-lipoteichoic acid synthesis (n=24), unlinked, D-alanine substituted | 24 ATP + 24 D-Alanine + Isopentadecanoyllipoteichoic acid (n=24), linked, unsubstituted → 24 PPi + 24 AMP + 48 H+ + Isopentadecanoyllipoteichoic acid (n=24), linked, D-alanine substituted | cytosol | - | 1579__SBML_DOTQSBML_DOT__peg_._264 | -
rxn06728_c: CMP-N-acetylneuraminate:alpha-N-acetylneuraminyl-2,3-beta-D-galactoside alpha-2,8-N-acetylneuraminyltransferase | CMP-N-acetylneuraminate + alpha-N-Acetylneuraminyl-2,3-beta-D-galactosyl-R ⇌ CMP + H+ + alpha-N-Acetylneuraminyl-2,8-alpha-N-acetylneuraminyl-2,3-beta-D- galactosyl-R | cytosol | 2.4.99.8 | 1579__SBML_DOTQSBML_DOT__peg_._1618 | -
rxn02391_c: Lysolecithin 2,3-acylmutase | 3-Lysolecithin ⇌ 2-Lysolecithin | cytosol | 5.4.1.1 | 1579__SBML_DOTQSBML_DOT__peg_._1019 | -
rxn10223_c: isopentadecanoyl-phosphatidate cytidylyltransferase | CTP + 1,2-diisopentadecanoyl-sn-glycerol 3-phosphate ⇌ PPi + H+ + CDP-1,2-diisopentadecanoylglycerol | cytosol | 2.7.7.41 | 1579__SBML_DOTQSBML_DOT__peg_._1559 | -
rxn01241_c: Dihydrolipoamide:NAD+ oxidoreductase | NAD + Dihydrolipoamide ⇌ NADH + H+ + Lipoamide | cytosol | 1.8.1.4 | 1579__SBML_DOTQSBML_DOT__peg_._1519 | -
rxn00608_c: 6-phospho-beta-D-glucosyl-(1->4)-D-glucose 6-phosphoglucohydrolase | H2O + cellobiose 6-phoshate → D-Glucose + D-glucose-6-phosphate | cytosol | 3.2.1.86 | (1579__SBML_DOTQSBML_DOT__peg_._1027 or 1579__SBML_DOTQSBML_DOT__peg_._1178 or 1579__SBML_DOTQSBML_DOT__peg_._1185 or 1579__SBML_DOTQSBML_DOT__peg_._1189 or 1579__SBML_DOTQSBML_DOT__peg_._1654 or 1579__SBML_DOTQSBML_DOT__peg_._1860 or 1579__SBML_DOTQSBML_DOT__peg_._536 or 1579__SBML_DOTQSBML_DOT__peg_._54) or (1579__SBML_DOTQSBML_DOT__peg_._1027 or 1579__SBML_DOTQSBML_DOT__peg_._1178 or 1579__SBML_DOTQSBML_DOT__peg_._1185 or 1579__SBML_DOTQSBML_DOT__peg_._1189 or 1579__SBML_DOTQSBML_DOT__peg_._1654 or 1579__SBML_DOTQSBML_DOT__peg_._1860 or 1579__SBML_DOTQSBML_DOT__peg_._536 or 1579__SBML_DOTQSBML_DOT__peg_._54) | -
rxn10290_c: myristoyl-lipoteichoic acid synthesis (n=24), linked, unsubstituted | 24 CDPglycerol + Diglucosyl-1,2 dimyristoylglycerol ⇌ 24 CMP + 24 H+ + Myristoyllipoteichoic acid (n=24), linked, unsubstituted | cytosol | 2.7.8.12 | 1579__SBML_DOTQSBML_DOT__peg_._829 | -
rxn10317_c: myristoyl-lipoteichoic acid synthesis (n=24), unlinked, D-alanine substituted | 24 ATP + 24 D-Alanine + Myristoyllipoteichoic acid (n=24), linked, unsubstituted → 24 PPi + 24 AMP + 50 H+ + Myristoyllipoteichoic acid (n=24), linked, D-alanine substituted | cytosol | - | 1579__SBML_DOTQSBML_DOT__peg_._264 | -
rxn10299_c: myristoyl-lipoteichoic acid synthesis (n=24), linked, glucose substituted | 24 UDP-glucose + Myristoyllipoteichoic acid (n=24), linked, unsubstituted ⇌ 24 UDP + Myristoyllipoteichoic acid (n=24), linked, glucose substituted | cytosol | 2.4.1.52 | 1579__SBML_DOTQSBML_DOT__peg_._825 | -
rxn03409_c: Undecaprenyl-diphospho-N-acetylmuramoyl-(N-acetylglucosamine)- | ATP + NH3 + Undecaprenyl-diphospho-N-acetylmuramoyl--N-acetylglucosamine-L-ala-D-glu-meso-2-6-diaminopimeloyl-D-ala-D-ala → ADP + Phosphate + H+ + Undecaprenyl-diphospho-N-acetylmuramoyl-(N-acetylglucosamine)-L-alanyl-D-glutaminyl-meso-2,6-diaminopimeloyl-D-alanyl-D-alanine | cytosol | 6.3.1.2 | 1579__SBML_DOTQSBML_DOT__peg_._1788 | -
rxn10192_c: CDP-glycerol:poly(glycerophosphate) glycerophosphotransferase | 45 CDPglycerol + N-Acetyl-beta-D-mannosaminyl-1,4-N-acetyl-D- glucosaminyldiphosphoundecaprenol ⇌ 45 CMP + 45 H+ + Prenol-45n teichoic acid | cytosol | 2.7.8.12 | 1579__SBML_DOTQSBML_DOT__peg_._829 and 1579__SBML_DOTQSBML_DOT__peg_._829 | -
rxn10193_c: Poly(glycerol-phosphate) alpha-glucosyltransferase | 45 UDP-glucose + Prenol-45n teichoic acid ⇌ 45 UDP + Prenol-45n teichoic acid-glucose substituted | cytosol | 2.4.1.52 | 1579__SBML_DOTQSBML_DOT__peg_._825 | -
rxn10191_c: D-alanine-poly(phosphoribitol) ligase | 45 ATP + 45 D-Alanine + Prenol-45n teichoic acid → 45 PPi + 45 AMP + 90 H+ + Prenol-45n teichoic acid-alanine substituted | cytosol | 6.1.1.13 | 1579__SBML_DOTQSBML_DOT__peg_._264 and 1579__SBML_DOTQSBML_DOT__peg_._266 and 1579__SBML_DOTQSBML_DOT__peg_._267 | -
rxn10052_c: adenylate kinase (Inorganic triphosphate) | AMP + Triphosphate ⇌ ADP + PPi | cytosol | - | 1579__SBML_DOTQSBML_DOT__peg_._625 | -
rxn04133_c: rxn04133 | H2O + 5-Hydroxyisourate → CO2 + H+ + Allantoin | cytosol | - | - | -
rxn10289_c: palmitoyl-lipoteichoic acid synthesis (n=24), linked, unsubstituted | 24 CDPglycerol + Diglucosyl-1,2 dipalmitoylglycerol ⇌ 24 CMP + 24 H+ + Palmitoyllipoteichoic acid (n=24), linked, unsubstituted | cytosol | 2.7.8.12 | 1579__SBML_DOTQSBML_DOT__peg_._829 | -
rxn10298_c: palmitoyl-lipoteichoic acid synthesis (n=24), linked, glucose substituted | 24 UDP-glucose + Palmitoyllipoteichoic acid (n=24), linked, unsubstituted ⇌ 24 UDP + Palmitoyllipoteichoic acid (n=24), linked, glucose substituted | cytosol | 2.4.1.52 | 1579__SBML_DOTQSBML_DOT__peg_._825 | -
rxn10316_c: palmitoyl-lipoteichoic acid synthesis (n=24), unlinked, D-alanine substituted | 24 ATP + 24 D-Alanine + Palmitoyllipoteichoic acid (n=24), linked, unsubstituted → 24 PPi + 24 AMP + 48 H+ + Palmitoyllipoteichoic acid (n=24), linked, D-alanine substituted | cytosol | - | 1579__SBML_DOTQSBML_DOT__peg_._264 | -
rxn09296_c: hydrogen peroxide reductase (thioredoxin) | H2O2 + trdrd → 2 H2O + trdox | cytosol | 1.11.1.- | Thioredoxin | -
rxn08307_c: CDP-diacylglycerol synthetase (n-C14:0) | CTP + 1,2-ditetradecanoyl-sn-glycerol 3-phosphate ⇌ PPi + H+ + CDP-1,2-ditetradecanoylglycerol | cytosol | 2.7.7.41 | 1579__SBML_DOTQSBML_DOT__peg_._1559 | -
rxn00905_c: 2-dehydropantoate formaldehyde-lyase (3-methyl-2-oxobutanoate-forming) | 2-Dehydropantoate ⇌ Formaldehyde + 3-Methyl-2-oxobutanoate | cytosol | 2.1.2.11, 4.1.2.12 | 1579__SBML_DOTQSBML_DOT__peg_._1838 | -
rxn03618_c: formaldehyde:NAD+ oxidoreductase (mycothiol-formylating) | NAD + Formaldehyde + Mycothiol ⇌ NADH + H+ + S-Formylmycothiol | cytosol | 1.2.1.-, 1.2.1.66 | 1579__SBML_DOTQSBML_DOT__peg_._1162 | -
rxn00137_c: Adenosine 3',5'-bisphosphate 3'-phosphohydrolase | H2O + Adenosine 3-5-bisphosphate → Phosphate + AMP | cytosol | 3.1.3.7 | - | -
rxn12225_c: 2-octaprenylphenol hydroxylase | O2 + 2 2-Octaprenylphenol → 2 2-Octaprenyl-6-hydroxyphenol | cytosol | - | - | -
rxn13661_c: S-adenosylmethione:2-demthylmenaquinone methyltransferase (menaquinone 7) | S-Adenosyl-homocysteine + H+ + Menaquinone 7 → S-Adenosyl-L-methionine + 2dmmq7 | cytosol | - | - | -
rxn05267_c: 1,4-dihydroxy-2-naphthoate octaprenyltransferase | NADH + CO2 + PPi + H+ + 2dmmq7 → NAD + 1-4-Dihydroxy-2-naphthoate + all-trans-Heptaprenyl diphosphate | cytosol | - | - | -
rxn12008_c: rxn12008 | Isopentenyldiphosphate + all-trans-Heptaprenyl diphosphate → PPi + H+ + Farnesylfarnesylgeraniol | cytosol | 2.5.1.- | - | -
rxn03891_c: trans-hexaprenyltranstransferase | Isopentenyldiphosphate + all-trans-Hexaprenyl diphosphate → PPi + H+ + all-trans-Heptaprenyl diphosphate | cytosol | 2.5.1.-, 2.5.1.30 | - | -
rxn10197_c: TECA4S | H2O + 30 UDP-glucose + 30 UDP-N-acetyl-D-galactosamine → 30 UDP + 30 H+ + 30 UMP + tcam | cytosol | - | - | -
rxn08815_c: Lysophospholipase L1 (2-acylglycerophosphoglycerol, n-C18:0) (periplasm) | H+ + ocdca + Glycerophosphoglycerol → H2O + 1-Acyl-sn-glycero-3-phosphoglycerol octadecanoyl | cytosol | 3.1.1.5 | - | -
rxn09163_c: Phospholipase A2 (phosphatidylglycerol, n-C18:0) (periplasm) | H+ + ocdca + 1-Acyl-sn-glycero-3-phosphoglycerol octadecanoyl → H2O + Phosphatidylglycerol dioctadecanoyl | cytosol | 3.1.1.4 | - | -
rxn10336_c: stearoyl-cardiolipin synthase | 2 Phosphatidylglycerol dioctadecanoyl → Glycerol + Stearoylcardiolipin (B. subtilis) | cytosol | - | - | -
rxn12224_c: 2-octaprenyl-6-methoxyphenol hydroxylase | O2 + 2-Octaprenyl-6-methoxyphenol → H2O + 2-Octaprenyl-6-methoxy-1,4-benzoquinone | cytosol | - | - | -
rxn08843_c: Lysophospholipase L2 (2-acylglycerophosphoethanolamine, n-C18:0) | H+ + Glycerophosphoethanolamine + ocdca → H2O + 2-Acyl-sn-glycero-3-phosphoethanolamine (n-C18:0) | cytosol | 3.1.1.5 | - | -
rxn09135_c: Phospholipase A1 (phosphatidylethanolamine, n-C18:0) (periplasm) | H+ + ocdca + 2-Acyl-sn-glycero-3-phosphoethanolamine (n-C18:0) → H2O + phosphatidylethanolamine dioctadecanoyl | cytosol | 3.1.1.32 | - | -
rxn08615_c: glycogen synthase (ADPGlc) | ADPglucose + glycogen(n-1) ⇌ ADP + Glycogen | cytosol | 2.4.1.21 | 1579__SBML_DOTQSBML_DOT__peg_._989 | -
rxn05740_c: 1,4-alpha-glucan-branching enzyme | Phosphate + Glycogen ⇌ Glucose-1-phosphate + glycogen(n-1) | cytosol | - | 1579__SBML_DOTQSBML_DOT__peg_._990 | -
rxn05386_c: 5-methyl-3-hydroxy-hexanoyl-ACP hydro-lyase | 5-methyl-3-hydroxy-hexanoyl-ACP → H2O + 5-methyl-trans-hex-2-enoyl-ACP | cytosol | 4.2.1.0 | - | -
rxn05387_c: 5-methyl-trans-hex-2-enoyl-ACP:NADP+ oxidoreductase (A-specific) | NADPH + H+ + 5-methyl-trans-hex-2-enoyl-ACP → NADP + 5-methyl-hexanoyl-ACP | cytosol | 1.3.1.0 | - | -
rxn05388_c: 5-methyl-hexanoyl-ACP:malonyl-[acyl-carrier-protein] C-acyltransferase (decarboxylating) | Malonyl-acyl-carrierprotein- + 5-methyl-hexanoyl-ACP → CO2 + ACP + 7-methyl-3-oxo-octanoyl-ACP | cytosol | 2.3.1.0 | - | -
rxn05358_c: 2-methylbutanoyl-CoA:[acyl-carrier-protein] transferase | 2-Methylbutyryl-CoA + ACP → CoA + H+ + 2-methylbutyryl-ACP | cytosol | 2.3.1.0 | - | -
rxn05359_c: 4-methyl-3-oxo-hexanoyl-ACP:malonyl-[acyl-carrier-protein] C-acyltransferase (decarboxylating) | Malonyl-acyl-carrierprotein- + 2-methylbutyryl-ACP → CO2 + ACP + 4-methyl-3-oxo-hexanoyl-ACP | cytosol | 2.3.1.0 | - | -
rxn05383_c: 3-methylbutanoyl-CoA:[acyl-carrier-protein] transferase | Isovaleryl-CoA + ACP → CoA + H+ + isovaleryl-ACP | cytosol | 2.3.1.0 | - | -
rxn05384_c: 3-methylbutanoyl-ACP:malonyl-[acyl-carrier-protein] C-acyltransferase (decarboxylating) | Malonyl-acyl-carrierprotein- + isovaleryl-ACP → CO2 + ACP + 5-methyl-3-oxo-hexanoyl-ACP | cytosol | 2.3.1.0 | - | -
rxn10954_c: Fatty acid biosynthesis (n-C18:0) | 8 H2O + 16 NADP + 7 CO2 + 7 ACP + Octadecanoyl-ACP → 16 NADPH + 15 H+ + Acetoacetyl-ACP + 7 Malonyl-acyl-carrierprotein- | cytosol | - | - | -
rxn05396_c: 9-methyl-decanoyl-ACP:malonyl-[acyl-carrier-protein] C-acyltransferase (decarboxylating) | Malonyl-acyl-carrierprotein- + 9-methyl-decanoyl-ACP → CO2 + ACP + 11-methyl-3-oxo-dodecanoyl-ACP | cytosol | 2.3.1.0 | - | -
rxn05397_c: 11-methyl-3-oxo-dodecanoyl-ACP:NADP+ oxidoreductase | NADPH + H+ + 11-methyl-3-oxo-dodecanoyl-ACP → NADP + 11-methyl-3-hydroxy-dodecanoyl-ACP | cytosol | 1.1.1.0 | - | -
rxn05398_c: 11-methyl-3-hydroxy-dodecanoyl-ACP hydro-lyase | 11-methyl-3-hydroxy-dodecanoyl-ACP → H2O + 11-methyl-trans-dodec-2-enoyl-ACP | cytosol | 4.2.1.0 | - | -
rxn05399_c: 11-methyl-trans-dodec-2-enoyl-ACP:NADP+ oxidoreductase (A-specific) | NADPH + H+ + 11-methyl-trans-dodec-2-enoyl-ACP → NADP + 11-methyl-dodecanoyl-ACP | cytosol | 1.3.1.0 | - | -
rxn05400_c: 11-methyl-dodecanoyl-ACP:malonyl-[acyl-carrier-protein] C-acyltransferase (decarboxylating) | Malonyl-acyl-carrierprotein- + 11-methyl-dodecanoyl-ACP → CO2 + ACP + 13-methyl-3-oxo-tetra-decanoyl-ACP | cytosol | 2.3.1.0 | - | -
rxn05401_c: 13-methyl-3-oxo-tetra-decanoyl-ACP:NADP+ oxidoreductase | NADPH + H+ + 13-methyl-3-oxo-tetra-decanoyl-ACP → NADP + 13-methyl-3-hydroxy-tetra-decanoyl-ACP | cytosol | 1.1.1.0 | - | -
rxn05402_c: 13-methyl-3-hydroxy-tetra-decanoyl-ACP hydro-lyase | 13-methyl-3-hydroxy-tetra-decanoyl-ACP → H2O + 13-methyl-trans-tetra-dec-2-enoyl-ACP | cytosol | 4.2.1.0 | - | -
rxn05403_c: 13-methyl-trans-tetra-dec-2-enoyl-ACP:NADP+ oxidoreductase (A-specific) | NADPH + H+ + 13-methyl-trans-tetra-dec-2-enoyl-ACP → NADP + 13-methyl-tetra-decanoyl-ACP | cytosol | 1.3.1.0 | - | -
rxn05404_c: 13-methyl-tetra-decanoyl-ACP:malonyl-[acyl-carrier-protein] C-acyltransferase (decarboxylating) | Malonyl-acyl-carrierprotein- + 13-methyl-tetra-decanoyl-ACP → CO2 + ACP + 15-methyl-3-oxo-hexa-decanoyl-ACP | cytosol | 2.3.1.0 | - | -
rxn05405_c: 15-methyl-3-oxo-hexa-decanoyl-ACP:NADP+ oxidoreductase | NADPH + H+ + 15-methyl-3-oxo-hexa-decanoyl-ACP → NADP + 15-methyl-3-hydroxy-hexa-decanoyl-ACP | cytosol | 1.1.1.0 | - | -
rxn05406_c: 15-methyl-3-hydroxy-hexa-decanoyl-ACP hydro-lyase | 15-methyl-3-hydroxy-hexa-decanoyl-ACP → H2O + 15-methyl-trans-hexa-dec-2-enoyl-ACP | cytosol | 4.2.1.0 | - | -
rxn05407_c: 15-methyl-trans-hexa-dec-2-enoyl-ACP:NADP+ oxidoreductase (A-specific) | NADPH + H+ + 15-methyl-trans-hexa-dec-2-enoyl-ACP → NADP + 15-methyl-hexa-decanoyl-ACP | cytosol | 1.3.1.0 | - | -
rxn05454_c: 15-methyl-hexa-decanoyl-ACP:[acyl-carrier-protein] transferase | CoA + 2 H+ + 15-methyl-hexa-decanoyl-ACP → fa11coa + ACP | cytosol | 2.3.1.0 | - | -
rxn05392_c: 7-methyl-octanoyl-ACP:malonyl-[acyl-carrier-protein] C-acyltransferase (decarboxylating) | Malonyl-acyl-carrierprotein- + 7-methyl-octanoyl-ACP → CO2 + ACP + 9-methyl-3-oxo-decanoyl-ACP | cytosol | 2.3.1.0 | - | -
rxn05393_c: 9-methyl-3-oxo-decanoyl-ACP:NADP+ oxidoreductase | NADPH + H+ + 9-methyl-3-oxo-decanoyl-ACP → NADP + 9-methyl-3-hydroxy-decanoyl-ACP | cytosol | 1.1.1.0 | - | -
rxn05394_c: 9-methyl-3-hydroxy-decanoyl-ACP hydro-lyase | 9-methyl-3-hydroxy-decanoyl-ACP → H2O + 9-methyl-trans-dec-2-enoyl-ACP | cytosol | 4.2.1.0 | - | -
rxn05395_c: 9-methyl-trans-dec-2-enoyl-ACP:NADP+ oxidoreductase (A-specific) | NADPH + H+ + 9-methyl-trans-dec-2-enoyl-ACP → NADP + 9-methyl-decanoyl-ACP | cytosol | 1.3.1.0 | - | -
rxn05367_c: 6-methyl-octanoyl-ACP:malonyl-[acyl-carrier-protein] C-acyltransferase (decarboxylating) | Malonyl-acyl-carrierprotein- + 6-methyl-octanoyl-ACP → CO2 + ACP + 8-methyl-3-oxo-decanoyl-ACP | cytosol | 2.3.1.0 | - | -
rxn05368_c: 8-methyl-3-oxo-decanoyl-ACP:NADP+ oxidoreductase | NADPH + H+ + 8-methyl-3-oxo-decanoyl-ACP → NADP + 8-methyl-3-hydroxy-decanoyl-ACP | cytosol | 1.1.1.0 | - | -
rxn05369_c: 8-methyl-3-hydroxy-decanoyl-ACP hydro-lyase | 8-methyl-3-hydroxy-decanoyl-ACP → H2O + 8-methyl-trans-dec-2-enoyl-ACP | cytosol | 4.2.1.0 | - | -
rxn05370_c: 8-methyl-trans-dec-2-enoyl-ACP:NADP+ oxidoreductase (A-specific) | NADPH + H+ + 8-methyl-trans-dec-2-enoyl-ACP → NADP + 8-methyl-decanoyl-ACP | cytosol | 1.3.1.0 | - | -
rxn05371_c: 8-methyl-decanoyl-ACP:malonyl-[acyl-carrier-protein] C-acyltransferase (decarboxylating) | Malonyl-acyl-carrierprotein- + 8-methyl-decanoyl-ACP → CO2 + ACP + 10-methyl-3-oxo-dodecanoyl-ACP | cytosol | 2.3.1.0 | - | -
rxn05372_c: 10-methyl-3-oxo-dodecanoyl-ACP:NADP+ oxidoreductase | NADPH + H+ + 10-methyl-3-oxo-dodecanoyl-ACP → NADP + 10-methyl-3-hydroxy-dodecanoyl-ACP | cytosol | 1.1.1.0 | - | -
rxn05373_c: 10-methyl-3-hydroxy-dodecanoyl-ACP hydro-lyase | 10-methyl-3-hydroxy-dodecanoyl-ACP → H2O + 10-methyl-trans-dodec-2-enoyl-ACP | cytosol | 4.2.1.0 | - | -
rxn05374_c: 10-methyl-trans-dodec-2-enoyl-ACP:NADP+ oxidoreductase (A-specific) | NADPH + H+ + 10-methyl-trans-dodec-2-enoyl-ACP → NADP + 10-methyl-dodecanoyl-ACP | cytosol | 1.3.1.0 | - | -
rxn05375_c: 10-methyl-dodecanoyl-ACP:malonyl-[acyl-carrier-protein] C-acyltransferase (decarboxylating) | Malonyl-acyl-carrierprotein- + 10-methyl-dodecanoyl-ACP → CO2 + ACP + 12-methyl-3-oxo-tetra-decanoyl-ACP | cytosol | 2.3.1.0 | - | -
rxn05376_c: 12-methyl-3-oxo-tetra-decanoyl-ACP:NADP+ oxidoreductase | NADPH + H+ + 12-methyl-3-oxo-tetra-decanoyl-ACP → NADP + 12-methyl-3-hydroxy-tetra-decanoyl-ACP | cytosol | 1.1.1.0 | - | -
rxn05377_c: 12-methyl-3-hydroxy-tetra-decanoyl-ACP hydro-lyase | 12-methyl-3-hydroxy-tetra-decanoyl-ACP → H2O + 12-methyl-trans-tetra-dec-2-enoyl-ACP | cytosol | 4.2.1.0 | - | -
rxn05378_c: 12-methyl-trans-tetra-dec-2-enoyl-ACP:NADP+ oxidoreductase (A-specific) | NADPH + H+ + 12-methyl-trans-tetra-dec-2-enoyl-ACP → NADP + 12-methyl-tetra-decanoyl-ACP | cytosol | 1.3.1.0 | - | -
rxn05379_c: 12-methyl-tetra-decanoyl-ACP:malonyl-[acyl-carrier-protein] C-acyltransferase (decarboxylating) | Malonyl-acyl-carrierprotein- + 12-methyl-tetra-decanoyl-ACP → CO2 + ACP + 14-methyl-3-oxo-hexa-decanoyl-ACP | cytosol | 2.3.1.0 | - | -
rxn05380_c: 14-methyl-3-oxo-hexa-decanoyl-ACP:NADP+ oxidoreductase | NADPH + H+ + 14-methyl-3-oxo-hexa-decanoyl-ACP → NADP + 14-methyl-3-hydroxy-hexa-decanoyl-ACP | cytosol | 1.1.1.0 | - | -
rxn05381_c: 14-methyl-3-hydroxy-hexa-decanoyl-ACP hydro-lyase | 14-methyl-3-hydroxy-hexa-decanoyl-ACP → H2O + 14-methyl-trans-hexa-dec-2-enoyl-ACP | cytosol | 4.2.1.0 | - | -
rxn05382_c: 14-methyl-trans-hexa-dec-2-enoyl-ACP:NADP+ oxidoreductase (A-specific) | NADPH + H+ + 14-methyl-trans-hexa-dec-2-enoyl-ACP → NADP + 14-methyl-hexa-decanoyl-ACP | cytosol | 1.3.1.0 | - | -
rxn05452_c: 14-methyl-hexa-decanoyl-ACP:[acyl-carrier-protein] transferase | CoA + 2 H+ + 14-methyl-hexa-decanoyl-ACP → fa12coa + ACP | cytosol | 2.3.1.0 | - | -
rxn05363_c: 4-methyl-hexanoyl-ACP:malonyl-[acyl-carrier-protein] C-acyltransferase (decarboxylating) | Malonyl-acyl-carrierprotein- + 4-methyl-hexanoyl-ACP → CO2 + ACP + 6-methyl-3-oxo-octanoyl-ACP | cytosol | 2.3.1.0 | - | -
rxn05364_c: 6-methyl-3-oxo-octanoyl-ACP:NADP+ oxidoreductase | NADPH + H+ + 6-methyl-3-oxo-octanoyl-ACP → NADP + 6-methyl-3-hydroxy-octanoyl-ACP | cytosol | 1.1.1.0 | - | -
rxn05365_c: 6-methyl-3-hydroxy-octanoyl-ACP hydro-lyase | 6-methyl-3-hydroxy-octanoyl-ACP → H2O + 6-methyl-trans-oct-2-enoyl-ACP | cytosol | 4.2.1.0 | - | -
rxn05366_c: 6-methyl-trans-oct-2-enoyl-ACP:NADP+ oxidoreductase (A-specific) | NADPH + H+ + 6-methyl-trans-oct-2-enoyl-ACP → NADP + 6-methyl-octanoyl-ACP | cytosol | 1.3.1.0 | - | -
rxn05385_c: 5-methyl-3-oxo-hexanoyl-ACP:NADP+ oxidoreductase | NADPH + H+ + 5-methyl-3-oxo-hexanoyl-ACP → NADP + 5-methyl-3-hydroxy-hexanoyl-ACP | cytosol | 1.1.1.0 | - | -
rxn05360_c: 4-methyl-3-oxo-hexanoyl-ACP:NADP+ oxidoreductase | NADPH + H+ + 4-methyl-3-oxo-hexanoyl-ACP → NADP + 4-methyl-3-hydroxy-hexanoyl-ACP | cytosol | 1.1.1.0 | - | -
rxn05361_c: 4-methyl-3-hydroxy-hexanoyl-ACP hydro-lyase | 4-methyl-3-hydroxy-hexanoyl-ACP → H2O + 4-methyl-trans-hex-2-enoyl-ACP | cytosol | 4.2.1.0 | - | -
rxn05362_c: 4-methyl-trans-hex-2-enoyl-ACP:NADP+ oxidoreductase (A-specific) | NADPH + H+ + 4-methyl-trans-hex-2-enoyl-ACP → NADP + 4-methyl-hexanoyl-ACP | cytosol | 1.3.1.0 | - | -
rxn05389_c: 7-methyl-3-oxo-octanoyl-ACP:NADP+ oxidoreductase | NADPH + H+ + 7-methyl-3-oxo-octanoyl-ACP → NADP + 7-methyl-3-hydroxy-octanoyl-ACP | cytosol | 1.1.1.0 | - | -
rxn05390_c: 7-methyl-3-hydroxy-octanoyl-ACP hydro-lyase | 7-methyl-3-hydroxy-octanoyl-ACP → H2O + 7-methyl-trans-oct-2-enoyl-ACP | cytosol | 4.2.1.0 | - | -
rxn05391_c: 7-methyl-trans-oct-2-enoyl-ACP:NADP+ oxidoreductase (A-specific) | NADPH + H+ + 7-methyl-trans-oct-2-enoyl-ACP → NADP + 7-methyl-octanoyl-ACP | cytosol | 1.3.1.0 | - | -